RA1 (SystemsBioinformatics/pub-data): Propanoate metabolism
Organism: Pseudomonas putida KT2440
20 reactions and 35 genes.

reaction | equation | compartment | EC | gene rule | PMID
(2S,3R)-3-hydroxybutane-1,2,3-tricarboxylate pyruvate-lyase (succinate-forming) | (2S,3R)-3-Hydroxybutane-1,2,3-tricarboxylate ⇌ Pyruvate + Succinate | system | 4.1.3.30 | PP_2334 | -
Propanoate:CoA ligase (ADP-forming) | ATP + CoA + Propanoate ⇌ ADP + Orthophosphate + Propanoyl-CoA | system | 6.2.1.13 | PP_3724 | -
propanoyl-CoA:NADP+ 2-oxidoreductase; | NADP+ + Propanoyl-CoA ⇌ NADPH + H+ + Propenoyl-CoA | system | 1.3.1.84, 1.3.1.- | PP_5210 | -
propanoyl-CoA:electron-transfer flavoprotein 2,3-oxidoreductase | Propanoyl-CoA + Electron-transferring flavoprotein ⇌ Propenoyl-CoA + Reduced electron-transferring flavoprotein | system | 1.3.8.7 | PP_3492 or PP_2216 or PP_3725 or PP_2039 or PP_2793 or PP_2437 | -
propanoyl-CoA:phosphate propanoyltransferase | Orthophosphate + Propanoyl-CoA ⇌ CoA + Propanoyl phosphate | system | 2.3.1.8, 2.3.1.222 | PP_0774 | -
Propionyladenylate:CoA propionyltransferase | CoA + Propionyladenylate ⇌ AMP + Propanoyl-CoA | system | 6.2.1.1, 6.2.1.17 | PP_4702 or PP_4487 or PP_2351 or PP_2213 | -
propanoyl-CoA:oxaloacetate C-propanoyltransferase (thioester-hydrolysing, 1-carboxyethyl-forming); | CoA + 2-Methylcitrate ⇌ H2O + Oxaloacetate + Propanoyl-CoA | system | 2.3.3.5 | PP_2335 | -
(S)-Methylmalonate semialdehyde:NAD+ oxidoreductase (CoA-propanoylating) | NAD+ + CoA + (S)-Methylmalonate semialdehyde ⇌ NADH + CO2 + H+ + Propanoyl-CoA | system | 1.2.1.27 | PP_4667 or PP_0597 | -
ATP:propanoate adenylyltransferase | ATP + Propanoate ⇌ Diphosphate + Propionyladenylate | system | 6.2.1.1, 6.2.1.17 | PP_4702 or PP_4487 or PP_2351 or PP_2213 | -
acetoacetyl-CoA:acetate CoA-transferase | Acetate + Acetoacetyl-CoA ⇌ Acetyl-CoA + Acetoacetate | system | 2.8.3.8 | PP_3123 | -
Propane-1,3-diol:NAD+ 1-oxidoreductase | NADH + H+ + Propanal → NAD+ + Propane-1-ol | system | 1.1.1.202 | PP_2803 or PP_2682 or PP_2049 | -
aldose reductase (methylglyoxal) | NADPH + H+ + Methylglyoxal → NADP+ + Hydroxyacetone | system | 1.1.1.- | PP_2492 | -
(2S,3S)-2-hydroxybutane-1,2,3-tricarboxylate hydro-lyase [(Z)-but-2-ene-1,2,3-tricarboxylate-forming] | 2-Methylcitrate → H2O + (Z)-But-2-ene-1,2,3-tricarboxylate | system | 4.2.1.79 | PP_2338 | -
(2S,3R)-3-Hydroxybutane-1,2,3-tricarboxylate hydro-lyase | (2S,3R)-3-Hydroxybutane-1,2,3-tricarboxylate ⇌ H2O + (Z)-But-2-ene-1,2,3-tricarboxylate | system | 4.2.1.99 | PP_2339 | -
propan-2-ol:NAD+ oxidoreductase | NAD+ + Propan-2-ol ⇌ NADH + H+ + Acetone | system | 1.1.1.- | PP_3970 or PP_0545 or PP_2680 | -
(2S,3S)-2-hydroxybutane-1,2,3-tricarboxylate hydro-lyase (2-methyl-trans-aconitate forming) | 2-Methylcitrate → H2O + 2-Methyl-trans-aconitate | system | 4.2.1.117 | PP_2112 or PP_2336 | -
R11264 | 2-Methyl-trans-aconitate → (Z)-But-2-ene-1,2,3-tricarboxylate | system | 5.2.1.- | PP_2337 | -
R10996 | Thiamin diphosphate + 2-Oxobutanoate → CO2 + 2-(alpha-Hydroxypropyl)thiamine diphosphate | system | 1.2.4.4 | PP_0555 or PP_4401 or PP_4402 or PP_0554 | -
R10997 | Enzyme N6-(lipoyl)lysine + 2-(alpha-Hydroxypropyl)thiamine diphosphate → Thiamin diphosphate + Enzyme N6-(S-propyldihydrolipoyl)lysine | system | 1.2.4.4 | PP_0555 or PP_4401 or PP_4402 or PP_0554 | -
propanoyl-CoA:enzyme N6-(dihydrolipoyl)lysine S-propanoyltransferase | CoA + Enzyme N6-(S-propyldihydrolipoyl)lysine → Propanoyl-CoA + Enzyme N6-(dihydrolipoyl)lysine | system | 2.3.1.168 | PP_4403 | -